One subsystem of TBhypo3815_SEED_model (celawson87/reverseEcology), a genome-scale metabolic model of an organism or community that the file does not name: 10 reactions and 5 genes.
The model file names no subsystems; reactions are grouped by the subsystem or pathway that their identifiers have in BiGG, VMH, KEGG or MetaCyc, so a group may be only a fragment of its pathway.

reaction | equation | compartment | EC | gene rule | PMID
GTP 7,8-8,9-dihydrolase | H2O + GTP => Formamidopyrimidine nucleoside triphosphate | cytosol_0 | 3.5.4.16 | TBhypo3815_CDS_2844 | -
Formamidopyrimidine nucleoside triphosphate 7,8-8,9-dihydrolase | H2O + Formamidopyrimidine nucleoside triphosphate <=> H+ + 2,5-Diaminopyrimidine nucleoside triphosphate + Formate | cytosol_0 | 3.5.4.16 | TBhypo3815_CDS_2844 | -
GTP 7,8-8,9-dihydrolase | 2,5-Diaminopyrimidine nucleoside triphosphate <=> 2,5-Diamino-6-(5'-triphosphoryl-3',4'-trihydroxy-2'-oxopentyl)- amino-4-oxopyrimidine | cytosol_0 | 6.-.-.- | TBhypo3815_CDS_2844 | -
2-Amino-4-hydroxy-6-(erythro-1,2,3-trihydroxypropyl) | 2,5-Diamino-6-(5'-triphosphoryl-3',4'-trihydroxy-2'-oxopentyl)- amino-4-oxopyrimidine => H2O + 7,8-Dihydroneopterin 3'-triphosphate | cytosol_0 | 3.5.4.16 | TBhypo3815_CDS_2844 | -
2-Amino-4-hydroxy-6-(erythro-1,2,3-trihydroxypropyl) | 3 H2O + 7,8-Dihydroneopterin 3'-triphosphate => 3 H+ + 3 Phosphate + Dihydroneopterin | cytosol_0 | 3.1.3.1 | TBhypo3815_CDS_4953 | -
Tetrahydrofolate:L-glutamate gamma-ligase (ADP-forming) | ATP + Tetrahydrofolate + L-Glutamate => H+ + Phosphate + THF-L-glutamate + ADP | cytosol_0 | 6.3.2.17 | TBhypo3815_CDS_4905 and TBhypo3815_CDS_4905 | -
2-Amino-4-hydroxy-6-hydroxymethyl-7,8-dihydropteridine:4- | 6-hydroxymethyl dihydropterin + ABEE <=> Dihydropteroate + H2O | cytosol_0 | 2.5.1.15 | TBhypo3815_CDS_2845 | -
7,8-dihydropteroate:L-glutamate ligase (ADP-forming) | Dihydropteroate + ATP + L-Glutamate => H+ + Dihydrofolate + Phosphate + ADP | cytosol_0 | 6.3.2.17 | TBhypo3815_CDS_4905 and TBhypo3815_CDS_4905 | -
ATP:2-amino-4-hydroxy-6-hydroxymethyl-7,8-dihydropteridine | 6-hydroxymethyl dihydropterin + ATP <=> AMP + 2-Amino-4-hydroxy-6-hydroxymethyl-7-8-dihydropteridinediphosphate | cytosol_0 | 2.7.6.3 | TBhypo3815_CDS_2847 | -
2-Amino-4-hydroxy-6-hydroxymethyl-7,8-dihydropteridine- | 2-Amino-4-hydroxy-6-hydroxymethyl-7-8-dihydropteridinediphosphate + ABEE => Dihydropteroate + PPi | cytosol_0 | 2.5.1.15 | TBhypo3815_CDS_2845 | -

Subsystem: Folate biosynthesis